Taurine and hypotaurine metabolism in Salmonella enterica subsp. enterica serovar Typhimurium str. U288
Subsystem of Path2Models BMID000000142610, a genome-scale metabolic model of Salmonella enterica subsp. enterica serovar Typhimurium str. U288. It holds 5 reactions and 15 genes.
The model assigns no subsystems; reactions are grouped by the KEGG pathway of their KEGG reaction, so a group may be only a fragment of its pathway. Arrows are two-way because the pipeline did not curate directions.

- H2O + NAD(+) + L-glutamate <=> H(+) + NADH(2-) + NH4(+) + 2-oxoglutarate in the intracellular. L-glutamate:NAD+ oxidoreductase (deaminating) (EC 1.4.1.2, 1.4.1.3, 1.4.1.4), encoded by STU288_05340 or STU288_02820 or STU288_16860 or STU288_16865 or MetaCyc_GH9O_2041_MONOMER.
- H2O + L-alanine zwitterion + NAD(+) <=> H(+) + NADH(2-) + NH4(+) + pyruvate in the intracellular. L-Alanine:NAD+ oxidoreductase (deaminating) (EC 1.4.1.1), encoded by STU288_08035.
- CoA + acetyl phosphate(2-) <=> acetyl-CoA(4-) + phosphate in the intracellular. acetyl-CoA:phosphate acetyltransferase (EC 2.3.1.8), encoded by STU288_08070 or STU288_08700 or MetaCyc_GH9O_484_MONOMER or MetaCyc_GH9O_634_MONOMER.
- taurine + (5-L-Glutamyl)-peptide <=> a peptide + 5-Glutamyl-taurine in the intracellular. (5-L-glutamyl)-peptide:taurine 5-glutamyltransferase (EC 2.3.2.2), encoded by STU288_17945.
- acetyl phosphate(2-) + ADP <=> acetate + ATP in the intracellular. ATP:acetate phosphotransferase (EC 2.7.2.1, 2.7.2.15), encoded by STU288_06675 or STU288_08065 or MetaCyc_GH9O_635_MONOMER or MetaCyc_GH9O_4035_MONOMER.